One subsystem of ecModel_batch (SysBioChalmers/EnzymeConstrained_humanModels), a genome-scale metabolic model of Homo sapiens: 76 reactions and 14 genes.

- (13Z)-eicosenoyl-CoA + FAD -> pmet_HMR_3240 in the mitochondria. (arm), encoded by ACADVL or ACADL or ACADM or ACAD9.
- 6.825e-06 prot_P49748 [extracellular] + pmet_HMR_3240 [mitochondria] -> FADH2 [mitochondria] + trans,cis-2,13-eicosadienoyl-CoA [mitochondria]. (No1), encoded by ACADVL.
- H2O + trans,cis-2,13-eicosadienoyl-CoA -> pmet_HMR_3241 in the mitochondria. (arm), encoded by HADHA or EHHADH or ECHS1.
- 2.3837e-06 prot_P40939 [extracellular] + pmet_HMR_3241 [mitochondria] -> 3(S)-hydroxy-13-cis-eicosenoyl-CoA [mitochondria]. (No1), encoded by HADHA.
- 3(S)-hydroxy-13-cis-eicosenoyl-CoA + NAD+ -> pmet_HMR_3242 in the mitochondria. (arm), encoded by HSD17B10 or HADHA or HADH.
- 1.5288e-07 prot_Q99714 [extracellular] + pmet_HMR_3242 [mitochondria] -> 3-oxo-13-cis-eicosenoyl-CoA [mitochondria] + H+ [mitochondria] + NADH [mitochondria]. (No1), encoded by HSD17B10.
- 3-oxo-13-cis-eicosenoyl-CoA + CoA -> pmet_HMR_3243 in the mitochondria. (arm), encoded by HADHA or HADHB or ACAA2.
- 2.3837e-06 prot_P40939 [extracellular] + pmet_HMR_3243 [mitochondria] -> acetyl-CoA [mitochondria] + cis-vaccenoyl-CoA [mitochondria]. (No1), encoded by HADHA.
- cis-vaccenoyl-CoA + FAD -> pmet_HMR_3244 in the mitochondria. (arm), encoded by ACADVL or ACADL or ACADM or ACAD9.
- 6.825e-06 prot_P49748 [extracellular] + pmet_HMR_3244 [mitochondria] -> FADH2 [mitochondria] + trans,cis-octadeca-2,11-dienoyl-CoA [mitochondria]. (No1), encoded by ACADVL.
- H2O + trans,cis-octadeca-2,11-dienoyl-CoA -> pmet_HMR_3245 in the mitochondria. (arm), encoded by HADHA or EHHADH or ECHS1.
- 2.3837e-06 prot_P40939 [extracellular] + pmet_HMR_3245 [mitochondria] -> (S)-3-hydroxy-11-cis-octadecenoyl-CoA [mitochondria]. (No1), encoded by HADHA.
- (S)-3-hydroxy-11-cis-octadecenoyl-CoA + NAD+ -> pmet_HMR_3246 in the mitochondria. (arm), encoded by HSD17B10 or HADHA or HADH.
- 1.5288e-07 prot_Q99714 [extracellular] + pmet_HMR_3246 [mitochondria] -> 3-oxo-11-cis-octadecenoyl-CoA [mitochondria] + H+ [mitochondria] + NADH [mitochondria]. (No1), encoded by HSD17B10.
- 3-oxo-11-cis-octadecenoyl-CoA + CoA -> pmet_HMR_3247 in the mitochondria. (arm), encoded by HADHA or HADHB or ACAA2.
- 2.3837e-06 prot_P40939 [extracellular] + pmet_HMR_3247 [mitochondria] -> acetyl-CoA [mitochondria] + palmitoleoyl-CoA [mitochondria]. (No1), encoded by HADHA.
- FAD + palmitoleoyl-CoA -> pmet_HMR_3250 in the mitochondria. (arm), encoded by ACADVL or ACADL or ACADM or ACAD9.
- 6.825e-06 prot_P49748 [extracellular] + pmet_HMR_3250 [mitochondria] -> FADH2 [mitochondria] + trans,cis-hexadeca-2,9-dienoyl-CoA [mitochondria]. (No1), encoded by ACADVL.
- H2O + trans,cis-hexadeca-2,9-dienoyl-CoA -> pmet_HMR_3252 in the mitochondria. (arm), encoded by HADHA or EHHADH or ECHS1.
- 2.3837e-06 prot_P40939 [extracellular] + pmet_HMR_3252 [mitochondria] -> (S)-3-hydroxypalmitoleoyl-CoA [mitochondria]. (No1), encoded by HADHA.
- (S)-3-hydroxypalmitoleoyl-CoA + NAD+ -> pmet_HMR_3254 in the mitochondria. (arm), encoded by HSD17B10 or HADHA or HADH.
- 1.5288e-07 prot_Q99714 [extracellular] + pmet_HMR_3254 [mitochondria] -> 3-oxopalmitoleoyl-CoA [mitochondria] + H+ [mitochondria] + NADH [mitochondria]. (No1), encoded by HSD17B10.
- 3-oxopalmitoleoyl-CoA + CoA -> pmet_HMR_3256 in the mitochondria. (arm), encoded by HADHA or HADHB or ACAA2.
- 2.3837e-06 prot_P40939 [extracellular] + pmet_HMR_3256 [mitochondria] -> (7Z)-tetradecenoyl-CoA [mitochondria] + acetyl-CoA [mitochondria]. (No1), encoded by HADHA.
- (7Z)-tetradecenoyl-CoA + FAD -> pmet_HMR_3258 in the mitochondria. (arm), encoded by ACADVL or ACADL or ACADM or ACAD9.
- 6.825e-06 prot_P49748 [extracellular] + pmet_HMR_3258 [mitochondria] -> FADH2 [mitochondria] + trans,cis-myristo-2,7-dienoyl-CoA [mitochondria]. (No1), encoded by ACADVL.
- H2O + trans,cis-myristo-2,7-dienoyl-CoA -> pmet_HMR_3260 in the mitochondria. (arm), encoded by HADHA or EHHADH or ECHS1.
- 2.3837e-06 prot_P40939 [extracellular] + pmet_HMR_3260 [mitochondria] -> cis-(3S)-hydroxytetradec-7-enoyl-CoA [mitochondria]. (No1), encoded by HADHA.
- cis-(3S)-hydroxytetradec-7-enoyl-CoA + NAD+ -> pmet_HMR_3262 in the mitochondria. (arm), encoded by HSD17B10 or HADHA or HADH.
- 1.5288e-07 prot_Q99714 [extracellular] + pmet_HMR_3262 [mitochondria] -> 3-oxomyrist-7-enoyl-CoA [mitochondria] + H+ [mitochondria] + NADH [mitochondria]. (No1), encoded by HSD17B10.
- 3-oxomyrist-7-enoyl-CoA + CoA -> pmet_HMR_3264 in the mitochondria. (arm), encoded by HADHA or HADHB or ACAA2.
- 2.3837e-06 prot_P40939 [extracellular] + pmet_HMR_3264 [mitochondria] -> (5Z)-dodecenoyl-CoA [mitochondria] + acetyl-CoA [mitochondria]. (No1), encoded by HADHA.
- (5Z)-dodecenoyl-CoA -> pmet_HMR_3272_REV in the mitochondria. (reversible) (arm), encoded by ECH1 or ECI1 or ECI2.
- 5.6805e-08 prot_Q13011 [extracellular] + pmet_HMR_3272_REV [mitochondria] -> (2E)-dodecenoyl-CoA [mitochondria]. (reversible) (No1), encoded by ECH1.
- (2E)-dodecenoyl-CoA -> pmet_HMR_3272 in the mitochondria. (arm), encoded by ECH1 or ECI1 or ECI2.
- pmet_HMR_3272 [mitochondria] + 5.6805e-08 prot_Q13011 [extracellular] -> (5Z)-dodecenoyl-CoA [mitochondria]. (No1), encoded by ECH1.
- 1.0175e-05 prot_P42126 [extracellular] + pmet_HMR_3272 [mitochondria] -> (5Z)-dodecenoyl-CoA [mitochondria]. (No2), encoded by ECI1.
- 1.0175e-05 prot_O75521 [extracellular] + pmet_HMR_3272 [mitochondria] -> (5Z)-dodecenoyl-CoA [mitochondria]. (No3), encoded by ECI2.
- 1.0175e-05 prot_P42126 [extracellular] + pmet_HMR_3272_REV [mitochondria] -> (2E)-dodecenoyl-CoA [mitochondria]. (reversible) (No2), encoded by ECI1.
- 1.0175e-05 prot_O75521 [extracellular] + pmet_HMR_3272_REV [mitochondria] -> (2E)-dodecenoyl-CoA [mitochondria]. (reversible) (No3), encoded by ECI2.
- 1.8769e-05 prot_P55084 [extracellular] + pmet_HMR_3264 [mitochondria] -> (5Z)-dodecenoyl-CoA [mitochondria] + acetyl-CoA [mitochondria]. (No2), encoded by HADHB.
- 1.8769e-05 prot_P42765 [extracellular] + pmet_HMR_3264 [mitochondria] -> (5Z)-dodecenoyl-CoA [mitochondria] + acetyl-CoA [mitochondria]. (No3), encoded by ACAA2.
- 2.3837e-06 prot_P40939 [extracellular] + pmet_HMR_3262 [mitochondria] -> 3-oxomyrist-7-enoyl-CoA [mitochondria] + H+ [mitochondria] + NADH [mitochondria]. (No2), encoded by HADHA.
- 1.5288e-07 prot_Q16836 [extracellular] + pmet_HMR_3262 [mitochondria] -> 3-oxomyrist-7-enoyl-CoA [mitochondria] + H+ [mitochondria] + NADH [mitochondria]. (No3), encoded by HADH.
- 1.5288e-07 prot_Q08426 [extracellular] + pmet_HMR_3260 [mitochondria] -> cis-(3S)-hydroxytetradec-7-enoyl-CoA [mitochondria]. (No2), encoded by EHHADH.
- 4.9017e-08 prot_P30084 [extracellular] + pmet_HMR_3260 [mitochondria] -> cis-(3S)-hydroxytetradec-7-enoyl-CoA [mitochondria]. (No3), encoded by ECHS1.
- 0.00012346 prot_P28330 [extracellular] + pmet_HMR_3258 [mitochondria] -> FADH2 [mitochondria] + trans,cis-myristo-2,7-dienoyl-CoA [mitochondria]. (No2), encoded by ACADL.
- 1.4468e-05 prot_P11310 [extracellular] + pmet_HMR_3258 [mitochondria] -> FADH2 [mitochondria] + trans,cis-myristo-2,7-dienoyl-CoA [mitochondria]. (No3), encoded by ACADM.
- 2.8637e-08 prot_Q9H845 [extracellular] + pmet_HMR_3258 [mitochondria] -> FADH2 [mitochondria] + trans,cis-myristo-2,7-dienoyl-CoA [mitochondria]. (No4), encoded by ACAD9.
- 1.8769e-05 prot_P55084 [extracellular] + pmet_HMR_3256 [mitochondria] -> (7Z)-tetradecenoyl-CoA [mitochondria] + acetyl-CoA [mitochondria]. (No2), encoded by HADHB.
- 1.8769e-05 prot_P42765 [extracellular] + pmet_HMR_3256 [mitochondria] -> (7Z)-tetradecenoyl-CoA [mitochondria] + acetyl-CoA [mitochondria]. (No3), encoded by ACAA2.
- 2.3837e-06 prot_P40939 [extracellular] + pmet_HMR_3254 [mitochondria] -> 3-oxopalmitoleoyl-CoA [mitochondria] + H+ [mitochondria] + NADH [mitochondria]. (No2), encoded by HADHA.
- 1.5288e-07 prot_Q16836 [extracellular] + pmet_HMR_3254 [mitochondria] -> 3-oxopalmitoleoyl-CoA [mitochondria] + H+ [mitochondria] + NADH [mitochondria]. (No3), encoded by HADH.
- 1.5288e-07 prot_Q08426 [extracellular] + pmet_HMR_3252 [mitochondria] -> (S)-3-hydroxypalmitoleoyl-CoA [mitochondria]. (No2), encoded by EHHADH.
- 4.9017e-08 prot_P30084 [extracellular] + pmet_HMR_3252 [mitochondria] -> (S)-3-hydroxypalmitoleoyl-CoA [mitochondria]. (No3), encoded by ECHS1.
- 0.00012346 prot_P28330 [extracellular] + pmet_HMR_3250 [mitochondria] -> FADH2 [mitochondria] + trans,cis-hexadeca-2,9-dienoyl-CoA [mitochondria]. (No2), encoded by ACADL.
- 1.4468e-05 prot_P11310 [extracellular] + pmet_HMR_3250 [mitochondria] -> FADH2 [mitochondria] + trans,cis-hexadeca-2,9-dienoyl-CoA [mitochondria]. (No3), encoded by ACADM.
- 2.8637e-08 prot_Q9H845 [extracellular] + pmet_HMR_3250 [mitochondria] -> FADH2 [mitochondria] + trans,cis-hexadeca-2,9-dienoyl-CoA [mitochondria]. (No4), encoded by ACAD9.
- 1.8769e-05 prot_P55084 [extracellular] + pmet_HMR_3247 [mitochondria] -> acetyl-CoA [mitochondria] + palmitoleoyl-CoA [mitochondria]. (No2), encoded by HADHB.
- 1.8769e-05 prot_P42765 [extracellular] + pmet_HMR_3247 [mitochondria] -> acetyl-CoA [mitochondria] + palmitoleoyl-CoA [mitochondria]. (No3), encoded by ACAA2.
- 2.3837e-06 prot_P40939 [extracellular] + pmet_HMR_3246 [mitochondria] -> 3-oxo-11-cis-octadecenoyl-CoA [mitochondria] + H+ [mitochondria] + NADH [mitochondria]. (No2), encoded by HADHA.
- 1.5288e-07 prot_Q16836 [extracellular] + pmet_HMR_3246 [mitochondria] -> 3-oxo-11-cis-octadecenoyl-CoA [mitochondria] + H+ [mitochondria] + NADH [mitochondria]. (No3), encoded by HADH.
- 1.5288e-07 prot_Q08426 [extracellular] + pmet_HMR_3245 [mitochondria] -> (S)-3-hydroxy-11-cis-octadecenoyl-CoA [mitochondria]. (No2), encoded by EHHADH.
- 4.9017e-08 prot_P30084 [extracellular] + pmet_HMR_3245 [mitochondria] -> (S)-3-hydroxy-11-cis-octadecenoyl-CoA [mitochondria]. (No3), encoded by ECHS1.
- 0.00012346 prot_P28330 [extracellular] + pmet_HMR_3244 [mitochondria] -> FADH2 [mitochondria] + trans,cis-octadeca-2,11-dienoyl-CoA [mitochondria]. (No2), encoded by ACADL.
- 1.4468e-05 prot_P11310 [extracellular] + pmet_HMR_3244 [mitochondria] -> FADH2 [mitochondria] + trans,cis-octadeca-2,11-dienoyl-CoA [mitochondria]. (No3), encoded by ACADM.
- 2.8637e-08 prot_Q9H845 [extracellular] + pmet_HMR_3244 [mitochondria] -> FADH2 [mitochondria] + trans,cis-octadeca-2,11-dienoyl-CoA [mitochondria]. (No4), encoded by ACAD9.
- 1.8769e-05 prot_P55084 [extracellular] + pmet_HMR_3243 [mitochondria] -> acetyl-CoA [mitochondria] + cis-vaccenoyl-CoA [mitochondria]. (No2), encoded by HADHB.
- 1.8769e-05 prot_P42765 [extracellular] + pmet_HMR_3243 [mitochondria] -> acetyl-CoA [mitochondria] + cis-vaccenoyl-CoA [mitochondria]. (No3), encoded by ACAA2.
- 2.3837e-06 prot_P40939 [extracellular] + pmet_HMR_3242 [mitochondria] -> 3-oxo-13-cis-eicosenoyl-CoA [mitochondria] + H+ [mitochondria] + NADH [mitochondria]. (No2), encoded by HADHA.
- 1.5288e-07 prot_Q16836 [extracellular] + pmet_HMR_3242 [mitochondria] -> 3-oxo-13-cis-eicosenoyl-CoA [mitochondria] + H+ [mitochondria] + NADH [mitochondria]. (No3), encoded by HADH.
- 1.5288e-07 prot_Q08426 [extracellular] + pmet_HMR_3241 [mitochondria] -> 3(S)-hydroxy-13-cis-eicosenoyl-CoA [mitochondria]. (No2), encoded by EHHADH.
- 4.9017e-08 prot_P30084 [extracellular] + pmet_HMR_3241 [mitochondria] -> 3(S)-hydroxy-13-cis-eicosenoyl-CoA [mitochondria]. (No3), encoded by ECHS1.
- 0.00012346 prot_P28330 [extracellular] + pmet_HMR_3240 [mitochondria] -> FADH2 [mitochondria] + trans,cis-2,13-eicosadienoyl-CoA [mitochondria]. (No2), encoded by ACADL.
- 1.4468e-05 prot_P11310 [extracellular] + pmet_HMR_3240 [mitochondria] -> FADH2 [mitochondria] + trans,cis-2,13-eicosadienoyl-CoA [mitochondria]. (No3), encoded by ACADM.
- 2.8637e-08 prot_Q9H845 [extracellular] + pmet_HMR_3240 [mitochondria] -> FADH2 [mitochondria] + trans,cis-2,13-eicosadienoyl-CoA [mitochondria]. (No4), encoded by ACAD9.

Subsystem: Beta oxidation of unsaturated fatty acids (n-7) (mitochondrial)